Pathway: Biosynthesis of secondary metabolites - Portunus trituberculatus (swimming crab) (part 1 of 2)
KEGG pathway ptru01110
Organism: Portunus trituberculatus (swimming crab) (Eukaryotes > Animals > other Arthropods > Crustaceans)
Projected from a reference pathway through KEGG orthologs, so not all of it need apply to this organism.
Class: Pathway map

Heme biosynthesis, animals and fungi, glycine => heme (module M00868, complete in this genome):
1. Glycine <=> 5-Aminolevulinate. Succinyl-CoA + Glycine <=> 5-Aminolevulinate + CoA + CO2 (R00830, EC 2.3.1.37). Catalysed by 5-aminolevulinate synthase: Alas (123512243).
2. 5-Aminolevulinate <=> Porphobilinogen. 2 5-Aminolevulinate <=> Porphobilinogen + 2 H2O (R00036, EC 4.2.1.24). Catalysed by porphobilinogen synthase: 123499353.
3. Porphobilinogen <=> Hydroxymethylbilane. 4 Porphobilinogen + H2O <=> Hydroxymethylbilane + 4 Ammonia (R00084, EC 2.5.1.61). Catalysed by hydroxymethylbilane synthase: l(3)02640 (123514955).
4. Hydroxymethylbilane <=> Uroporphyrinogen III. Hydroxymethylbilane <=> Uroporphyrinogen III + H2O (R03165, EC 4.2.1.75). Catalysed by uroporphyrinogen-III synthase: 123515922.
5. Uroporphyrinogen III <=> Coproporphyrinogen III. Uroporphyrinogen III <=> Coproporphyrinogen III + 4 CO2 (R03197, EC 4.1.1.37). Catalysed by uroporphyrinogen decarboxylase: Urod (123518645).
6. Coproporphyrinogen III <=> Protoporphyrinogen IX. Coproporphyrinogen III + Oxygen <=> Protoporphyrinogen IX + 2 CO2 + 2 H2O (R03220, EC 1.3.3.3). Catalysed by coproporphyrinogen III oxidase: Coprox (123508716).
7. Protoporphyrinogen IX <=> Protoporphyrin. Protoporphyrinogen IX + 3 Oxygen <=> Protoporphyrin + 3 Hydrogen peroxide (R03222, EC 1.3.3.4). Catalysed by protoporphyrinogen/coproporphyrinogen III oxidase: Ppox (123513201).
8. Protoporphyrin <=> Heme. Protoporphyrin + Fe2+ <=> Heme + 2 H+ (R00310, EC 4.98.1.1). Catalysed by protoporphyrin/coproporphyrin ferrochelatase: FeCH (123507701).

C5 isoprenoid biosynthesis, mevalonate pathway (module M00095, complete in this genome):
1. Acetyl-CoA <=> Acetoacetyl-CoA. 2 Acetyl-CoA <=> CoA + Acetoacetyl-CoA (R00238, EC 2.3.1.16, 2.3.1.9). Catalysed by acetyl-CoA C-acetyltransferase: Acat2 (123506356), Acat1 (123509064); acetyl-CoA acyltransferase 2: yip2 (123507665); acetyl-CoA acyltransferase: Mtpbeta (123506794).
2. Acetoacetyl-CoA + Acetyl-CoA <=> (S)-3-Hydroxy-3-methylglutaryl-CoA. (S)-3-Hydroxy-3-methylglutaryl-CoA + CoA <=> Acetyl-CoA + H2O + Acetoacetyl-CoA (R01978, EC 2.3.3.10). Catalysed by hydroxymethylglutaryl-CoA synthase: 123518227.
3. (S)-3-Hydroxy-3-methylglutaryl-CoA <=> (R)-Mevalonate. (R)-Mevalonate + CoA + 2 NADP+ <=> (S)-3-Hydroxy-3-methylglutaryl-CoA + 2 NADPH + 2 H+ (R02082, EC 1.1.1.34). Catalysed by hydroxymethylglutaryl-CoA reductase (NADPH): Hmgcr (123509823).
4. (R)-Mevalonate <=> (R)-5-Phosphomevalonate. ATP + (R)-Mevalonate <=> ADP + (R)-5-Phosphomevalonate (R02245, EC 2.7.1.36). Catalysed by mevalonate kinase: 123513348.
5. (R)-5-Phosphomevalonate <=> (R)-5-Diphosphomevalonate. ATP + (R)-5-Phosphomevalonate <=> ADP + (R)-5-Diphosphomevalonate (R03245, EC 2.7.4.2). Catalysed by phosphomevalonate kinase: 123515923.
6. (R)-5-Diphosphomevalonate <=> Isopentenyl diphosphate. ATP + (R)-5-Diphosphomevalonate <=> ADP + Orthophosphate + Isopentenyl diphosphate + CO2 (R01121, EC 4.1.1.33). Catalysed by diphosphomevalonate decarboxylase: Mvd (123520611).
7. Isopentenyl diphosphate <=> Dimethylallyl diphosphate (R01123, EC 5.3.3.2). Catalysed by isopentenyl-diphosphate Delta-isomerase: Idi (123504934).

C10-C20 isoprenoid biosynthesis, non-plant eukaryotes (module M00367, complete in this genome):
1. Dimethylallyl diphosphate + Isopentenyl diphosphate <=> Geranyl diphosphate. Dimethylallyl diphosphate + Isopentenyl diphosphate <=> Diphosphate + Geranyl diphosphate (R01658, EC 2.5.1.1). Catalysed by farnesyl diphosphate synthase: Fpps (123515367); geranylgeranyl diphosphate synthase, type III: qm (123519526).
2. Geranyl diphosphate + Isopentenyl diphosphate <=> trans,trans-Farnesyl diphosphate. Geranyl diphosphate + Isopentenyl diphosphate <=> Diphosphate + trans,trans-Farnesyl diphosphate (R02003, EC 2.5.1.10). Catalysed by farnesyl diphosphate synthase: Fpps; geranylgeranyl diphosphate synthase, type III: qm.
3. trans,trans-Farnesyl diphosphate + Isopentenyl diphosphate <=> Geranylgeranyl diphosphate. trans,trans-Farnesyl diphosphate + Isopentenyl diphosphate <=> Diphosphate + Geranylgeranyl diphosphate (R02061, EC 2.5.1.29). Catalysed by geranylgeranyl diphosphate synthase, type III: qm.

Photorespiration (module M00532, partly present):
1. D-Ribulose 1,5-bisphosphate <=> 2-Phosphoglycolate + 3-Phospho-D-glycerate. Reaction R03140. No gene is listed for this step.
2. 2-Phosphoglycolate <=> Glycolate. 2-Phosphoglycolate + H2O <=> Glycolate + Orthophosphate (R01334, EC 3.1.3.18). Catalysed by phosphoglycolate phosphatase: 123498446, 123515830.
3. Glycolate + Oxygen <=> Glyoxylate + Hydrogen peroxide (R00475, EC 1.1.3.15). Catalysed by (S)-2-hydroxy-acid oxidase: 123511142, 123511143.
4. Hydrogen peroxide <=> Oxygen. 2 Hydrogen peroxide <=> Oxygen + 2 H2O (R00009, EC 1.11.1.6). Catalysed by catalase: 123505620.
5. From the product of step 3: Glyoxylate + L-Glutamate <=> 2-Oxoglutarate + Glycine. Glycine + 2-Oxoglutarate <=> Glyoxylate + L-Glutamate (R00372, EC 2.6.1.44). Catalysed by alanine-glyoxylate transaminase / (R)-3-amino-2-methylpropionate-pyruvate transaminase: 123507864; alanine-glyoxylate transaminase / serine-glyoxylate transaminase / serine-pyruvate transaminase: 123504909, 123505118.
Alternative to step 5: Glyoxylate => Glycine. L-Alanine + Glyoxylate <=> Pyruvate + Glycine (R00369, EC 2.6.1.44). Catalysed by alanine-glyoxylate transaminase / (R)-3-amino-2-methylpropionate-pyruvate transaminase: 123507864; alanine-glyoxylate transaminase / serine-glyoxylate transaminase / serine-pyruvate transaminase: 123504909, 123505118.
6. Glycine <=> L-Serine. 5,10-Methylenetetrahydrofolate + Glycine + H2O <=> Tetrahydrofolate + L-Serine (R00945, EC 2.1.2.1). Catalysed by glycine hydroxymethyltransferase: 123509152, 123520228.
7. L-Serine + Glyoxylate <=> Hydroxypyruvate + Glycine (R00588, EC 2.6.1.45). Catalysed by alanine-glyoxylate transaminase / serine-glyoxylate transaminase / serine-pyruvate transaminase: 123504909, 123505118.
8. Hydroxypyruvate <=> D-Glycerate. D-Glycerate + NAD+ <=> Hydroxypyruvate + NADH + H+ (R01388, EC 1.1.1.81). Catalysed by glyoxylate/hydroxypyruvate reductase: 123509885. Alternatively: D-Glycerate + NADP+ <=> Hydroxypyruvate + NADPH + H+ (R01392, EC 1.1.1.79, 1.1.1.81). Catalysed by glyoxylate/hydroxypyruvate reductase: 123509885.
9. D-Glycerate <=> 3-Phospho-D-glycerate. Reaction R01514. No gene is listed for this step.
10. From the product of step 7: Glycine <=> Ammonia. Glycine + Tetrahydrofolate + NAD+ <=> 5,10-Methylenetetrahydrofolate + Ammonia + CO2 + NADH + H+ (R01221, EC 1.4.1.27). Catalysed by glycine cleavage system P protein (glycine dehydrogenase): 123510270; dihydrolipoyl dehydrogenase: 123504588; glycine cleavage system T protein (aminomethyltransferase): 123518392; glycine cleavage system H protein: ppl (123514235).

Glyoxylate cycle (module M00012, partly present):
1. Acetyl-CoA + Oxaloacetate <=> Citrate. Citrate + CoA <=> Acetyl-CoA + H2O + Oxaloacetate (R00351, EC 2.3.3.1). Catalysed by citrate synthase: kdn (123509848).
2. Citrate <=> cis-Aconitate. Citrate <=> cis-Aconitate + H2O (R01325, EC 4.2.1.3). Catalysed by aconitate hydratase: 123513861, 123518215.
3. cis-Aconitate <=> Isocitrate. Isocitrate <=> cis-Aconitate + H2O (R01900, EC 4.2.1.3). Catalysed by aconitate hydratase: 123513861, 123518215.
4. Isocitrate <=> Glyoxylate. Reaction R00479. No gene is listed for this step.
5. Acetyl-CoA + Glyoxylate => (S)-Malate. Reaction R00472 or R00473 then R10612. No gene is listed for this step.
6. (S)-Malate <=> Oxaloacetate. (S)-Malate + NAD+ <=> Oxaloacetate + NADH + H+ (R00342, EC 1.1.1.37). Catalysed by malate dehydrogenase: Mdh1 (123503964); malate dehydrogenase: Mdh2 (123509426).

Ornithine-ammonia cycle (module M00978, partly present):
1. Ammonia <=> L-Glutamine. ATP + L-Glutamate + Ammonia <=> ADP + Orthophosphate + L-Glutamine (R00253, EC 6.3.1.2). Catalysed by glutamine synthetase: 123516615, 123516636.
2. L-Glutamine <=> Carbamoyl phosphate. 2 ATP + L-Glutamine + HCO3- + H2O <=> 2 ADP + Orthophosphate + L-Glutamate + Carbamoyl phosphate (R00575, EC 6.3.5.5). Catalysed by carbamoyl-phosphate synthase / aspartate carbamoyltransferase / dihydroorotase: rudimentary (123502568).
3. Carbamoyl phosphate <=> L-Citrulline. Reaction R01398. No gene is listed for this step.
4. L-Citrulline <=> N-(L-Arginino)succinate. ATP + L-Citrulline + L-Aspartate <=> AMP + Diphosphate + N-(L-Arginino)succinate (R01954, EC 6.3.4.5). Catalysed by argininosuccinate synthase: Ass (123510719).
5. N-(L-Arginino)succinate <=> L-Arginine. N-(L-Arginino)succinate <=> Fumarate + L-Arginine (R01086, EC 4.3.2.1). Catalysed by argininosuccinate lyase: Argl (123503610).
6. L-Arginine <=> CO2 + Ammonia. Reaction R13308. No gene is listed for this step.

Further reactions:
Delta7-Avenasterol <=> 5-Dehydroavenasterol. Delta7-Avenasterol + 2 Ferrocytochrome b5 + Oxygen + 2 H+ <=> 5-Dehydroavenasterol + 2 Ferricytochrome b5 + 2 H2O (R07486, EC 1.14.19.20). Catalysed by Delta7-sterol 5-desaturase: 123512390.
5-Dehydroavenasterol <=> Isofucosterol (R07487, EC 1.3.1.21). Catalysed by 7-dehydrocholesterol reductase: 123509394.
Isofucosterol <=> beta-Sitosterol. Isofucosterol + NADPH + H+ <=> beta-Sitosterol + NADP+ (R07488, EC 1.3.1.-). Catalysed by Delta24-sterol reductase: 123514691, 123516012.
Episterol <=> 5-Dehydroepisterol. Episterol + 2 Ferrocytochrome b5 + Oxygen + 2 H+ <=> 5-Dehydroepisterol + 2 Ferricytochrome b5 + 2 H2O (R07491, EC 1.14.19.20). Catalysed by Delta7-sterol 5-desaturase: 123512390.
5-Dehydroepisterol <=> 24-Methylenecholesterol (R07492, EC 1.3.1.21). Catalysed by 7-dehydrocholesterol reductase: 123509394.
24-Methylenecholesterol <=> Campesterol. 24-Methylenecholesterol + NADPH + H+ <=> Campesterol + NADP+ (R07493, EC 1.3.1.-). Catalysed by Delta24-sterol reductase: 123514691, 123516012.
4,4-Dimethyl-5alpha-cholesta-8,14,24-trien-3beta-ol <=> 14-Demethyllanosterol. 14-Demethyllanosterol + NADP+ <=> 4,4-Dimethyl-5alpha-cholesta-8,14,24-trien-3beta-ol + NADPH + H+ (R05639, EC 1.3.1.70). Catalysed by Delta14-sterol reductase (lamin-B receptor): 123501226.
OPC8-CoA <=> trans-2-Enoyl-OPC8-CoA. OPC8-CoA + FAD <=> trans-2-Enoyl-OPC8-CoA + FADH2 (R07888, EC 1.3.3.6). Catalysed by acyl-CoA oxidase: Acox3 (123512075), 123512291, ACOX1 (123513096), 123513167.
OPC6-CoA <=> trans-2-Enoyl-OPC6-CoA. OPC6-CoA + FAD <=> trans-2-Enoyl-OPC6-CoA + FADH2 (R07892, EC 1.3.3.6). Catalysed by acyl-CoA oxidase: Acox3, 123512291, ACOX1, 123513167.
OPC4-CoA <=> trans-2-Enoyl-OPC4-CoA. OPC4-CoA + FAD <=> trans-2-Enoyl-OPC4-CoA + FADH2 (R07896, EC 1.3.3.6). Catalysed by acyl-CoA oxidase: Acox3, 123512291, ACOX1, 123513167.
4-Coumarate <=> p-Coumaroyl-CoA. ATP + 4-Coumarate + CoA <=> AMP + Diphosphate + p-Coumaroyl-CoA (R01616, EC 6.2.1.12). Catalysed by 4-coumarate--CoA ligase: 123498728, 123503371.
3-Methyl-2-oxobutanoic acid <=> L-Valine. L-Valine + 2-Oxoglutarate <=> 3-Methyl-2-oxobutanoic acid + L-Glutamate (R01214, EC 2.6.1.42). Catalysed by branched-chain amino acid aminotransferase: Bcat (123502675).
(S)-3-Methyl-2-oxopentanoic acid <=> L-Isoleucine. L-Isoleucine + 2-Oxoglutarate <=> (S)-3-Methyl-2-oxopentanoic acid + L-Glutamate (R02199, EC 2.6.1.42). Catalysed by branched-chain amino acid aminotransferase: Bcat.
L-Glutamate <=> L-Glutamyl-tRNA(Glu). tRNA(Glu) + L-Glutamate + ATP <=> L-Glutamyl-tRNA(Glu) + Diphosphate + AMP (R05578, EC 6.1.1.17). Catalysed by glutamyl-tRNA synthetase: GluRS-m (123507212); bifunctional glutamyl/prolyl-tRNA synthetase: GluProRS (123512234).
Riboflavin <=> FMN. ATP + Riboflavin <=> ADP + FMN (R00549, EC 2.7.1.26). Catalysed by riboflavin kinase: Rfk (123509495).
FMN <=> FAD. ATP + FMN <=> Diphosphate + FAD (R00161, EC 2.7.7.2). Catalysed by FAD synthetase: 123508396.
4-Hydroxybenzoate + all-trans-Polyprenyl diphosphate <=> 4-Hydroxy-3-polyprenylbenzoate. all-trans-Polyprenyl diphosphate + 4-Hydroxybenzoate <=> 4-Hydroxy-3-polyprenylbenzoate + Diphosphate (R05000, EC 2.5.1.39). Catalysed by 4-hydroxybenzoate polyprenyltransferase: Coq2 (123508754).
2-Methoxy-6-all-trans-polyprenyl-1,4-benzoquinol <=> 5-Methoxy-2-methyl-3-(all-trans-polyprenyl)benzene-1,4-diol. S-Adenosyl-L-methionine + 2-Methoxy-6-all-trans-polyprenyl-1,4-benzoquinol <=> S-Adenosyl-L-homocysteine + 5-Methoxy-2-methyl-3-(all-trans-polyprenyl)benzene-1,4-diol (R09737, EC 2.1.1.201). Catalysed by 2-methoxy-6-polyprenyl-1,4-benzoquinol methylase: Coq5 (123501600).
5-Methoxy-2-methyl-3-(all-trans-polyprenyl)benzene-1,4-diol <=> 3-Demethylubiquinol. 5-Methoxy-2-methyl-3-(all-trans-polyprenyl)benzene-1,4-diol + Reduced acceptor + Oxygen <=> 3-Demethylubiquinol + Acceptor + H2O (R12067, EC 1.14.99.60). Catalysed by 3-demethoxyubiquinol 3-hydroxylase: Coq7 (123507437).
D-Fructose 6-phosphate <=> D-Mannose 6-phosphate. D-Mannose 6-phosphate <=> D-Fructose 6-phosphate (R00772, EC 5.3.1.8). Catalysed by mannose-6-phosphate isomerase: Mpi (123498850).
D-Mannose 6-phosphate <=> D-Mannose 1-phosphate (R01818, EC 5.4.2.8). Catalysed by phosphomannomutase: 123498019, 123505920.
D-Mannose 1-phosphate <=> GDP-mannose. GTP + D-Mannose 1-phosphate <=> Diphosphate + GDP-mannose (R00885, EC 2.7.7.13). Catalysed by mannose-1-phosphate guanylyltransferase: Gmppb (123497996), Gmppa (123502705).
L-Methionine <=> S-Adenosyl-L-methionine. Orthophosphate + Diphosphate + S-Adenosyl-L-methionine <=> ATP + L-Methionine + H2O (R00177, EC 2.5.1.6). Catalysed by S-adenosylmethionine synthetase: Sam-S (123501526), 123512410.
meso-2,6-Diaminoheptanedioate <=> L-Lysine. meso-2,6-Diaminoheptanedioate <=> L-Lysine + CO2 (R00451, EC 4.1.1.20). Catalysed by diaminopimelate decarboxylase: 123503379.
L-Tryptophan <=> Tryptamine. L-Tryptophan <=> Tryptamine + CO2 (R00685, EC 4.1.1.105, 4.1.1.28). Catalysed by aromatic-L-amino-acid/L-tryptophan decarboxylase: 123511356.
Amylose <=> Starch (R02110, EC 2.4.1.18). Catalysed by 1,4-alpha-glucan branching enzyme: AGBE (123505585).
L-Aspartate <=> beta-Alanine. L-Aspartate <=> beta-Alanine + CO2 (R00489, EC 4.1.1.11, 4.1.1.15). Catalysed by glutamate decarboxylase: Gad1 (123511387); sulfinoalanine decarboxylase / aspartate 1-decarboxylase: 123504069, 123506855, 123506903.
Phenylpyruvate <=> L-Phenylalanine. L-Phenylalanine + 2-Oxoglutarate <=> Phenylpyruvate + L-Glutamate (R00694, EC 2.6.1.1, 2.6.1.5). Catalysed by tyrosine aminotransferase: Tat (123513899); aspartate aminotransferase, cytoplasmic: Got1 (123505883); aspartate aminotransferase, mitochondrial: Got2 (123514841).
24-Methylenecholesterol <=> 24-epi-Campesterol. 24-Methylenecholesterol + NADPH + H+ <=> 24-epi-Campesterol + NADP+ (R11096, EC 1.3.1.-). Catalysed by Delta24-sterol reductase: 123514691, 123516012.
trans,trans-Farnesyl diphosphate <=> ditrans,polycis-Polyprenyl diphosphate. trans,trans-Farnesyl diphosphate + n Isopentenyl diphosphate <=> ditrans,polycis-Polyprenyl diphosphate + n Diphosphate (R05556, EC 2.5.1.87). Catalysed by ditrans,polycis-polyprenyl diphosphate synthase: Dhdds (123511697).
trans,trans-Farnesyl diphosphate <=> all-trans-Decaprenyl diphosphate. trans,trans-Farnesyl diphosphate + 7 Isopentenyl diphosphate <=> all-trans-Decaprenyl diphosphate + 7 Diphosphate (R09249, EC 2.5.1.91). Catalysed by decaprenyl-diphosphate synthase subunit 1: 123508698, 123508925; decaprenyl-diphosphate synthase subunit 2: Pdss2 (123513125).
trans,trans-Farnesyl diphosphate <=> S-Farnesyl protein. trans,trans-Farnesyl diphosphate + Protein-cysteine <=> S-Farnesyl protein + Diphosphate (R09844, EC 2.5.1.58). Catalysed by protein farnesyltransferase subunit beta: Fntb (123512358); protein farnesyltransferase/geranylgeranyltransferase type-1 subunit alpha: Fnta (123510057).
S-Farnesyl protein <=> Protein C-terminal S-farnesyl-L-cysteine. S-Farnesyl protein + H2O <=> Protein C-terminal S-farnesyl-L-cysteine + Peptide (R09845, EC 3.4.24.84). Catalysed by STE24 endopeptidase: 123506314; intramembrane prenyl-peptidase: Sras (123514728).
Protein C-terminal S-farnesyl-L-cysteine <=> Protein C-terminal S-farnesyl-L-cysteine methyl ester. S-Adenosyl-L-methionine + Protein C-terminal S-farnesyl-L-cysteine <=> S-Adenosyl-L-homocysteine + Protein C-terminal S-farnesyl-L-cysteine methyl ester (R04496, EC 2.1.1.100). Catalysed by protein-S-isoprenylcysteine O-methyltransferase: ste14 (123510510).
Zymosterol <=> 5alpha-Cholest-8-en-3beta-ol. Zymosterol + NADPH + H+ <=> 5alpha-Cholest-8-en-3beta-ol + NADP+ (R07498, EC 1.3.1.72). Catalysed by Delta24-sterol reductase: 123514691, 123516012.
Acyl-carrier protein + Malonyl-CoA <=> Malonyl-[acyl-carrier protein]. Malonyl-CoA + Acyl-carrier protein <=> CoA + Malonyl-[acyl-carrier protein] (R01626, EC 2.3.1.39). Catalysed by [acyl-carrier-protein] S-malonyltransferase: beg (123519348).
Acetyl-CoA + Oxaloacetate <=> Citrate. ATP + Citrate + CoA <=> ADP + Orthophosphate + Acetyl-CoA + Oxaloacetate (R00352, EC 2.3.3.8). Catalysed by ATP citrate (pro-S)-lyase: ATPCL (123515388).
Acetyl-CoA <=> Malonyl-CoA. ATP + Acetyl-CoA + HCO3- <=> ADP + Orthophosphate + Malonyl-CoA (R00742, EC 6.4.1.2). Catalysed by acetyl-CoA carboxylase / biotin carboxylase 1: ACC (123507376).
Acetaldehyde <=> Acetate. Acetaldehyde + NAD+ + H2O <=> Acetate + NADH + H+ (R00710, EC 1.2.1.3). Catalysed by aldehyde dehydrogenase (NAD+): Aldh (123502888), 123511224, 123520828; aldehyde dehydrogenase family 9 member A1: 123515200; aldehyde dehydrogenase family 7 member A1: Aldh7A1 (123520370).
Acetate <=> Acetyl-CoA. ATP + Acetate + CoA <=> AMP + Diphosphate + Acetyl-CoA (R00235, EC 6.2.1.1). Catalysed by acetyl-CoA synthetase: 123504039, AcCoAS (123516151).
Propanoyl-CoA + Acetyl-CoA <=> 2-Methylacetoacetyl-CoA. Propanoyl-CoA + Acetyl-CoA <=> CoA + 2-Methylacetoacetyl-CoA (R00927, EC 2.3.1.16). Catalysed by acetyl-CoA acyltransferase 2: yip2; acetyl-CoA acyltransferase: Mtpbeta.
trans-Cinnamate <=> Cinnamoyl-CoA. ATP + trans-Cinnamate + CoA <=> AMP + Diphosphate + Cinnamoyl-CoA (R02255, EC 6.2.1.12). Catalysed by 4-coumarate--CoA ligase: 123498728, 123503371.
Acetaldehyde <=> Acetate. Acetaldehyde + NADP+ + H2O <=> Acetate + NADPH + H+ (R00711, EC 1.2.1.5). Catalysed by aldehyde dehydrogenase (NAD(P)+): Aldh-III (123510039), 123510385.
Very-long-chain acyl-CoA + Malonyl-CoA <=> Very-long-chain 3-oxoacyl-CoA. Very-long-chain acyl-CoA + Malonyl-CoA <=> Very-long-chain 3-oxoacyl-CoA + CO2 + CoA (R10825, EC 2.3.1.199). Catalysed by elongation of very long chain fatty acids protein 6: Baldspot (123519217); elongation of very long chain fatty acids protein 4: 123509590; elongation of very long chain fatty acids protein 7: 123505129.
Malonyl-CoA <=> Dodecanoyl-[acyl-carrier protein]. Malonyl-CoA + Acetyl-CoA <=> Dodecanoyl-[acyl-carrier protein] (R11671). Catalysed by [acyl-carrier-protein] S-malonyltransferase: beg.
4-Hydroxybenzoate + all-trans-Nonaprenyl diphosphate <=> 3-Nonaprenyl-4-hydroxybenzoate. all-trans-Nonaprenyl diphosphate + 4-Hydroxybenzoate <=> Diphosphate + 3-Nonaprenyl-4-hydroxybenzoate (R07273, EC 2.5.1.39). Catalysed by 4-hydroxybenzoate polyprenyltransferase: Coq2.
L-Aspartate <=> Oxaloacetate. L-Aspartate + 2-Oxoglutarate <=> Oxaloacetate + L-Glutamate (R00355, EC 2.6.1.1). Catalysed by aspartate aminotransferase, cytoplasmic: Got1; aspartate aminotransferase, mitochondrial: Got2.
Pyruvate <=> Phosphoenolpyruvate. ATP + Pyruvate <=> ADP + Phosphoenolpyruvate (R00200, EC 2.7.1.40). Catalysed by pyruvate kinase: 123511015.
Pyruvate <=> Acetyl-CoA. Pyruvate + CoA + NAD+ <=> Acetyl-CoA + CO2 + NADH + H+ (R00209, EC 1.2.1.104). Catalysed by pyruvate dehydrogenase E1 component subunit alpha: 123498906; pyruvate dehydrogenase E1 component subunit beta: Pdhb (123513702); dihydrolipoyl dehydrogenase: 123504588; pyruvate dehydrogenase E2 component (dihydrolipoyllysine-residue acetyltransferase): muc (123511313).
Oxaloacetate <=> Phosphoenolpyruvate. GTP + Oxaloacetate <=> GDP + Phosphoenolpyruvate + CO2 (R00431, EC 4.1.1.32). Catalysed by phosphoenolpyruvate carboxykinase (GTP): 123510100, 123510101.
Oxaloacetate <=> Phosphoenolpyruvate. ITP + Oxaloacetate <=> IDP + Phosphoenolpyruvate + CO2 (R00726, EC 4.1.1.32). Catalysed by phosphoenolpyruvate carboxykinase (GTP): 123510100, 123510101.
Caffeate <=> Caffeoyl-CoA. ATP + Caffeate + CoA <=> AMP + Diphosphate + Caffeoyl-CoA (R01943, EC 6.2.1.12). Catalysed by 4-coumarate--CoA ligase: 123498728, 123503371.
Ferulate <=> Feruloyl-CoA. ATP + Ferulate + CoA <=> AMP + Diphosphate + Feruloyl-CoA (R02194, EC 6.2.1.12). Catalysed by 4-coumarate--CoA ligase: 123498728, 123503371.
Sinapyl alcohol <=> Syringyl lignin (R03919, EC 1.11.1.7). Catalysed by peroxiredoxin 6: 123498741.
Sinapate <=> Sinapoyl-CoA. ATP + Sinapate + CoA <=> AMP + Diphosphate + Sinapoyl-CoA (R02221, EC 6.2.1.12). Catalysed by 4-coumarate--CoA ligase: 123498728, 123503371.
5-Hydroxyferulic acid <=> 5-Hydroxyferuloyl-CoA. 5-Hydroxyferulic acid + CoA + ATP <=> 5-Hydroxyferuloyl-CoA + AMP + Diphosphate (R06583, EC 6.2.1.12). Catalysed by 4-coumarate--CoA ligase: 123498728, 123503371.
3,4-Dihydroxy-L-phenylalanine <=> Dopamine. 3,4-Dihydroxy-L-phenylalanine <=> Dopamine + CO2 (R02080, EC 4.1.1.28). Catalysed by aromatic-L-amino-acid/L-tryptophan decarboxylase: 123511356.
L-Tyrosine <=> 3,4-Dihydroxy-L-phenylalanine. L-Tyrosine + Oxygen <=> 3,4-Dihydroxy-L-phenylalanine + H2O (R00731, EC 1.14.18.1). Catalysed by tyrosinase: 123505735, 123510903, 123510904, 123513867, 123516769, 123516775, 123519961, 123519962, 123519963, 123519964, 123519966, 123519969, 123519970.
L-Tyrosine <=> 3-(4-Hydroxyphenyl)pyruvate. L-Tyrosine + 2-Oxoglutarate <=> 3-(4-Hydroxyphenyl)pyruvate + L-Glutamate (R00734, EC 2.6.1.1, 2.6.1.5). Catalysed by tyrosine aminotransferase: Tat; aspartate aminotransferase, cytoplasmic: Got1; aspartate aminotransferase, mitochondrial: Got2.
L-Tyrosine <=> Tyramine. L-Tyrosine <=> Tyramine + CO2 (R00736, EC 4.1.1.28). Catalysed by aromatic-L-amino-acid/L-tryptophan decarboxylase: 123511356.
Tyramine <=> Dopamine. Tyramine + Oxygen + NADH + H+ <=> Dopamine + NAD+ + H2O (R02383, EC 1.14.18.1). Catalysed by tyrosinase: 123505735, 123510903, 123510904, 123513867, 123516769, 123516775, 123519961, 123519962, 123519963, 123519964, 123519966, 123519969, 123519970.
L-Tyrosine <=> 3,4-Dihydroxy-L-phenylalanine. L-Tyrosine + Tetrahydrobiopterin + Oxygen <=> 3,4-Dihydroxy-L-phenylalanine + 4a-Hydroxytetrahydrobiopterin (R07212, EC 1.14.16.2). Catalysed by tyrosine 3-monooxygenase: ple (123520445).
Coniferyl alcohol <=> Guaiacyl lignin (R02596, EC 1.11.1.7). Catalysed by peroxiredoxin 6: 123498741.
4-Coumaryl alcohol <=> p-Hydroxyphenyl lignin (R04007, EC 1.11.1.7). Catalysed by peroxiredoxin 6: 123498741.
Dimethylallyl diphosphate <=> tRNA containing 6-isopentenyladenosine. Dimethylallyl diphosphate + tRNA adenine <=> Diphosphate + tRNA containing 6-isopentenyladenosine (R01122, EC 2.5.1.75). Catalysed by tRNA dimethylallyltransferase: 123501835.
Menaquinol <=> 2,3-Epoxymenaquinone. 2,3-Epoxymenaquinone + Gla protein + H2O <=> Menaquinol + Gla protein precursor + CO2 + Oxygen (R09991, EC 4.1.1.90). Catalysed by vitamin K-dependent gamma-carboxylase: 123519942.
Menaquinone <=> 2,3-Epoxymenaquinone. 2,3-Epoxymenaquinone + Dithiothreitol <=> Menaquinone + Oxidized dithiothreitol + H2O (R09992, EC 1.17.4.4). Catalysed by vitamin-K-epoxide reductase (warfarin-sensitive): Vkor (123518769).
Phylloquinone <=> Vitamin K1 epoxide. Phylloquinone + Oxidized dithiothreitol + H2O <=> Vitamin K1 epoxide + Dithiothreitol (R03511, EC 1.17.4.4). Catalysed by vitamin-K-epoxide reductase (warfarin-sensitive): Vkor.
Phylloquinol <=> Vitamin K1 epoxide. Gla protein + Vitamin K1 epoxide + H2O <=> Gla protein precursor + Phylloquinol + CO2 + Oxygen (R05144, EC 4.1.1.90). Catalysed by vitamin K-dependent gamma-carboxylase: 123519942.
L-Histidine <=> Histamine. L-Histidine <=> Histamine + CO2 (R01167, EC 4.1.1.22). Catalysed by histidine decarboxylase: Hdc (123519628).
L-Glutamate <=> 2-Oxoglutarate. 2 L-Glutamate + NAD+ <=> L-Glutamine + 2-Oxoglutarate + NADH + H+ (R00093, EC 1.4.1.14). Catalysed by glutamate synthase (NADH): 123520672.
2-Oxoglutarate <=> Succinyl-CoA. 2-Oxoglutarate + CoA + NAD+ <=> Succinyl-CoA + CO2 + NADH + H+ (R08549, EC 1.2.1.105). Catalysed by 2-oxoglutarate dehydrogenase E1 component: Nc73EF (123508952); dihydrolipoyl dehydrogenase: 123504588; 2-oxoglutarate dehydrogenase E2 component (dihydrolipoamide succinyltransferase): 123513071.
L-Glutamate <=> L-Glutamyl 5-phosphate. ATP + L-Glutamate <=> ADP + L-Glutamyl 5-phosphate (R00239, EC 2.7.2.11). Catalysed by delta-1-pyrroline-5-carboxylate synthetase: P5CS (123509127).
Uroporphyrinogen I <=> Coproporphyrinogen I. Uroporphyrinogen I <=> Coproporphyrinogen I + 4 CO2 (R04972, EC 4.1.1.37). Catalysed by uroporphyrinogen decarboxylase: Urod.
Coproporphyrinogen III <=> Coproporphyrin III. Coproporphyrinogen III + 3 Oxygen <=> Coproporphyrin III + 3 Hydrogen peroxide (R04178, EC 1.3.3.15). Catalysed by protoporphyrinogen/coproporphyrinogen III oxidase: Ppox.
Heme <=> Biliverdin. Heme + 3 [Reduced NADPH---hemoprotein reductase] + 3 Oxygen <=> Biliverdin + CO + Fe2+ + 3 [Oxidized NADPH---hemoprotein reductase] + 3 H2O (R00311, EC 1.14.14.18). Catalysed by heme oxygenase 2: Ho (123514285).
Heme <=> Heme O. Heme + H2O + trans,trans-Farnesyl diphosphate <=> Heme O + Diphosphate (R07411, EC 2.5.1.141). Catalysed by heme o synthase: Cox10 (123516624).
Heme O <=> Heme A. Heme O + H2O + 2 Acceptor <=> Heme A + 2 Reduced acceptor (R07412, EC 1.17.99.9). Catalysed by heme a synthase: 123515582.
3-Phospho-D-glycerate <=> 3-Phospho-D-glyceroyl phosphate. ATP + 3-Phospho-D-glycerate <=> ADP + 3-Phospho-D-glyceroyl phosphate (R01512, EC 2.7.2.3). Catalysed by phosphoglycerate kinase: Pgk (123503533).
3-Phospho-D-glycerate <=> 3-Phosphonooxypyruvate. 3-Phospho-D-glycerate + NAD+ <=> 3-Phosphonooxypyruvate + NADH + H+ (R01513, EC 1.1.1.95). Catalysed by D-3-phosphoglycerate dehydrogenase / 2-oxoglutarate reductase: 123499547.
L-Serine <=> Pyruvate. L-Serine <=> Pyruvate + Ammonia (R00220, EC 4.3.1.17, 4.3.1.19). Catalysed by L-serine/L-threonine ammonia-lyase: 123515914.
L-Serine <=> O-Phospho-L-serine. O-Phospho-L-serine + H2O <=> L-Serine + Orthophosphate (R00582, EC 3.1.3.3). Catalysed by phosphoserine phosphatase: aay (123511889).
O-Phospho-L-serine <=> 3-Phosphonooxypyruvate. O-Phospho-L-serine + 2-Oxoglutarate <=> 3-Phosphonooxypyruvate + L-Glutamate (R04173, EC 2.6.1.52). Catalysed by phosphoserine aminotransferase: 123500054.
L-Serine <=> L-Cysteine. L-Serine + Hydrogen sulfide <=> L-Cysteine + H2O (R00891, EC 4.2.1.22). Catalysed by cystathionine beta-synthase: 123498546.
L-Serine <=> L-Cystathionine. L-Serine + L-Homocysteine <=> L-Cystathionine + H2O (R01290, EC 4.2.1.22). Catalysed by cystathionine beta-synthase: 123498546.
L-Cystathionine <=> L-Cysteine. L-Cystathionine + H2O <=> L-Cysteine + Ammonia + 2-Oxobutanoate (R01001, EC 4.4.1.1). Catalysed by cystathionine gamma-lyase: Cth (123519461).
L-Cystathionine <=> L-Homocysteine. L-Cystathionine + H2O <=> L-Homocysteine + Ammonia + Pyruvate (R01286, EC 4.4.1.13). Catalysed by kynurenine---oxoglutarate transaminase / cysteine-S-conjugate beta-lyase / glutamine---phenylpyruvate transaminase: Kyat (123507502).
L-Homocysteine <=> L-Methionine. 5-Methyltetrahydrofolate + L-Homocysteine <=> Tetrahydrofolate + L-Methionine (R00946, EC 2.1.1.13). Catalysed by 5-methyltetrahydrofolate--homocysteine methyltransferase: 123518654.
2-Oxo-5-methylthiopentanoic acid <=> Homomethionine. 2-Oxo-5-methylthiopentanoic acid + L-Amino acid <=> Homomethionine + 2-Oxo acid (R08622, EC 2.6.1.-). Catalysed by branched-chain amino acid aminotransferase: Bcat.
L-Homocysteine <=> L-Methionine. Betaine + L-Homocysteine <=> N,N-Dimethylglycine + L-Methionine (R02821, EC 2.1.1.5). Catalysed by betaine-homocysteine S-methyltransferase: 123504391, 123504392, 123504421, 123512443.
L-Homocysteine <=> L-Methionine. S-Methyl-L-methionine + L-Homocysteine <=> 2 L-Methionine (R11063, EC 2.1.1.10). Catalysed by homocysteine S-methyltransferase: 123505602.
D-Glycerate <=> 2-Phospho-D-glycerate. D-Glycerate + ATP <=> 2-Phospho-D-glycerate + ADP (R08572, EC 2.7.1.165). Catalysed by glycerate 2-kinase: 123504004.
2-Phospho-D-glycerate <=> Phosphoenolpyruvate. 2-Phospho-D-glycerate <=> Phosphoenolpyruvate + H2O (R00658, EC 4.2.1.11). Catalysed by enolase 1/2/3: Eno (123520219).
2-Phospho-D-glycerate <=> 3-Phospho-D-glycerate (R01518, EC 5.4.2.11). Catalysed by 2,3-bisphosphoglycerate-dependent phosphoglycerate mutase: 123499610.
Ammonia <=> L-Glutamine. L-Glutamine + H2O <=> L-Glutamate + Ammonia (R00256, EC 3.5.1.2, 6.3.5.5). Catalysed by glutaminase: 123498881, 123507656; carbamoyl-phosphate synthase / aspartate carbamoyltransferase / dihydroorotase: rudimentary.
L-Proline <=> (S)-1-Pyrroline-5-carboxylate. L-Proline + NAD+ <=> (S)-1-Pyrroline-5-carboxylate + NADH + H+ (R01248, EC 1.5.1.2). Catalysed by pyrroline-5-carboxylate reductase: 123512617, 123512625, 123519991.
L-Proline <=> (S)-1-Pyrroline-5-carboxylate. L-Proline + NADP+ <=> (S)-1-Pyrroline-5-carboxylate + NADPH + H+ (R01251, EC 1.5.1.2). Catalysed by pyrroline-5-carboxylate reductase: 123512617, 123512625, 123519991.
L-Proline <=> (S)-1-Pyrroline-5-carboxylate. L-Proline + Quinone <=> (S)-1-Pyrroline-5-carboxylate + Hydroquinone (R01253, EC 1.5.5.2). Catalysed by proline dehydrogenase: slgA (123507333).
ATP + Glycerol <=> ADP + sn-Glycerol 3-phosphate (R00847, EC 2.7.1.30). Catalysed by glycerol kinase: mri (123510423), Gk1 (123516715).
ATP + Glycerone <=> ADP + Glycerone phosphate (R01011, EC 2.7.1.29). Catalysed by triose/dihydroxyacetone kinase / FAD-AMP lyase (cyclizing): 123504284.
ADP <=> ATP. ATP + H2O <=> ADP + Orthophosphate (R00086, EC 3.6.1.15, 3.6.1.5). Catalysed by apyrase: 123518763; nucleoside-triphosphatase: 123513745.
ATP + 1-Acylglycerol <=> ADP + 1-Acyl-sn-glycerol 3-phosphate (R02757, EC 2.7.1.94). Catalysed by acylglycerol kinase: Mulk (123498575).
Links 1-Acylglycerol and Glycerol. 1-Acylglycerol + H2O <=> Glycerol + Fatty acid (R01351, EC 3.1.1.23). Catalysed by acylglycerol lipase: 123502849; abhydrolase domain-containing protein 16A: 123512890.
Links D-Glyceraldehyde and D-Glycerate. D-Glyceraldehyde + NAD+ + H2O <=> D-Glycerate + NADH + H+ (R01752, EC 1.2.1.3). Catalysed by aldehyde dehydrogenase (NAD+): Aldh, 123511224, 123520828; aldehyde dehydrogenase family 9 member A1: 123515200; aldehyde dehydrogenase family 7 member A1: Aldh7A1.
Links Triacylglycerol and 1,2-Diacyl-sn-glycerol. Triacylglycerol + H2O <=> 1,2-Diacyl-sn-glycerol + Fatty acid (R02250, EC 3.1.1.3). Catalysed by bile salt-stimulated lipase: 123507162; pancreatic triacylglycerol lipase: 123498010, 123502604, 123507054, 123507056; pancreatic lipase-related protein 1: 123498011, 123501823, 123509468.
1,2-Diacyl-sn-glycerol <=> Phosphatidate. Phosphatidate + H2O <=> 1,2-Diacyl-sn-glycerol + Orthophosphate (R02239, EC 3.1.3.4). Catalysed by phospholipid phosphatase: 123509275, 123510313; phosphatidate phosphatase LPIN: Lpin (123505145); diacylglycerol diphosphate phosphatase / phosphatidate phosphatase: 123513746.
Phosphatidylserine <=> Phosphatidylethanolamine. Phosphatidylserine <=> Phosphatidylethanolamine + CO2 (R02055, EC 4.1.1.65). Catalysed by phosphatidylserine decarboxylase: Pisd (123517530).
Phosphatidylethanolamine <=> Phosphatidate. Phosphatidylethanolamine + H2O <=> Ethanolamine + Phosphatidate (R02051, EC 3.1.4.4). Catalysed by phospholipase D1/2: 123498488, 123498489, Pld (123511923), 123513985, 123517718; phospholipase D3/4: 123520510.
Phosphatidate <=> CDP-diacylglycerol. CTP + Phosphatidate <=> Diphosphate + CDP-diacylglycerol (R01799, EC 2.7.7.41). Catalysed by phosphatidate cytidylyltransferase: Cds (123504702).
Phosphatidylcholine <=> Phosphatidate. Phosphatidylcholine + H2O <=> Phosphatidate + Choline (R01310, EC 3.1.4.4). Catalysed by phospholipase D1/2: 123498488, 123498489, Pld, 123513985, 123517718; phospholipase D3/4: 123520510.
